Murein Biosynthesis in an organism or community that the file does not name
Subsystem of A_ory_gurobi (Anna-cell/mimeco), a genome-scale metabolic model of an organism or community that the file does not name. It holds 12 reactions and 10 genes.
The model file names no subsystems; reactions are grouped by the subsystem or pathway that their identifiers have in BiGG, VMH, KEGG or MetaCyc, so a group may be only a fragment of its pathway.

- H2O + Two linked disacharide pentapeptide and tripeptide murein units (uncrosslinked, middle of chain) -> D-Alanine + Two linked disacharide tetrapeptide and tripeptide murein units (uncrosslinked, middle of chain) in the periplasm. Murein D,D-carboxypeptidase (murein5p3p) (periplasm) (EC 3.4.16.4), encoded by WP_006115218.1 or WP_089178455.1 or WP_089179515.1. MetaNetX MNXR143209.
- H2O + Two linked disacharide tetrapeptide and tripeptide murein units (uncrosslinked, middle of chain) -> D-Alanine + Two linked disacharide tripeptide murein units (uncrosslinked, middle of chain) in the periplasm. Murein L,D-carboxypeptidase (murein4p3p) (periplasm) (EC 3.4.17.13), no gene assigned. MetaNetX MNXR143240.
- 2 Undecaprenyl-diphospho-N-acetylmuramoyl-(N-acetylglucosamine)-L-ala-D-glu-meso-2,6-diaminopimeloyl-D-ala-D-ala [cytosol] -> 2 H+ [cytosol] + Two linked disacharide pentapeptide murein units (uncrosslinked, middle of chain) [periplasm] + 2 Undecaprenyl diphosphate [cytosol]. Murein polymerizing transglycosylase, encoded by WP_089178347.1 or WP_089179059.1 or WP_089179254.1 or WP_089179332.1 or (WP_006116661.1 and WP_089179254.1) or (WP_006117418.1 and WP_089179254.1) or (WP_089179059.1 and WP_089179254.1) or (WP_006116661.1 and WP_089179059.1 and WP_089179254.1) or (WP_006117418.1 and WP_089179059.1 and WP_089179254.1). MetaNetX MNXR143249.
- Two linked disacharide pentapeptide murein units (uncrosslinked, middle of chain) -> D-Alanine + Two disacharide linked murein units, pentapeptide crosslinked tetrapeptide (A2pm->D-ala) (middle of chain) in the periplasm. Murein crosslinking transpeptidase 1A:(A2pm->D-ala) (periplasm), encoded by WP_089178351.1 or WP_089179332.1. MetaNetX MNXR101426.
- H2O + Two disacharide linked murein units, pentapeptide crosslinked tetrapeptide (A2pm->D-ala) (middle of chain) -> D-Alanine + Two disacharide linked murein units, tetrapeptide corsslinked tetrapeptide (A2pm->D-ala) (middle of chain) in the periplasm. Murein D,D-carboxypeptidase (murein5px4p) (periplasm) (EC 3.4.16.4), encoded by WP_006115218.1 or WP_089178455.1 or WP_089179515.1. MetaNetX MNXR143206.
- Two linked disacharide pentapeptide murein units (uncrosslinked, middle of chain) -> D-Alanyl-D-alanine + Two disacharide linked murein units, pentapeptide corsslinked tripeptide (A2pm->A2pm) (middle of chain) in the periplasm. Murein crosslinking transpeptidase 1B:(A2pm->A2pm) (periplasm), encoded by WP_089178351.1. MetaNetX MNXR143204.
- H2O + Two linked disacharide pentapeptide murein units (uncrosslinked, middle of chain) -> D-Alanine + Two linked disacharide pentapeptide and tetrapeptide murein units (uncrosslinked, middle of chain) in the periplasm. Murein D,D-carboxypeptidase (murein5p5p) (periplasm) (EC 3.4.16.4), encoded by WP_006115218.1 or WP_089178455.1 or WP_089179515.1. MetaNetX MNXR101431.
- H2O + Two linked disacharide pentapeptide and tetrapeptide murein units (uncrosslinked, middle of chain) -> D-Alanine + Two linked disacharide tetrapeptide murein units (uncrosslinked, middle of chain) in the periplasm. Murein D,D-carboxypeptidase (murein5p4p) (periplasm) (EC 3.4.16.4), encoded by WP_006115218.1 or WP_089178455.1 or WP_089179515.1. MetaNetX MNXR143208.
- H2O + Two linked disacharide tetrapeptide murein units (uncrosslinked, middle of chain) -> D-Alanine + Two linked disacharide tetrapeptide and tripeptide murein units (uncrosslinked, middle of chain) in the periplasm. Murein L,D-carboxypeptidase (murein4p4p) (periplasm) (EC 3.4.17.13), no gene assigned. MetaNetX MNXR143238.
- Two linked disacharide pentapeptide murein units (uncrosslinked, middle of chain) [periplasm] + Undecaprenyl-diphospho-N-acetylmuramoyl-(N-acetylglucosamine)-L-ala-D-glu-meso-2,6-diaminopimeloyl-D-ala-D-ala [cytosol] -> H+ [cytosol] + Three linked disacharide pentapeptide murein units (uncrosslinked, middle of chain) [periplasm] + Undecaprenyl diphosphate [cytosol]. Murein polymerizing transglycosylase 2 (three linked units), encoded by WP_089179059.1 or WP_089179254.1 or (WP_006116661.1 and WP_089179254.1) or (WP_006117418.1 and WP_089179254.1) or (WP_089179059.1 and WP_089179254.1) or (WP_006116661.1 and WP_089179059.1 and WP_089179254.1) or (WP_006117418.1 and WP_089179059.1 and WP_089179254.1). MetaNetX MNXR143250.
- Three linked disacharide pentapeptide murein units (uncrosslinked, middle of chain) -> 2 D-Alanine + Three disacharide linked murein units (pentapeptide crosslinked tetrapeptide (A2pm->D-ala) tetrapeptide corsslinked tetrapeptide (A2pm->D-ala)) (middle of chain) in the periplasm. Murein crosslinking transpeptidase 1A:(A2pm->D-ala) (periplasm), encoded by WP_089178351.1 or WP_089179332.1. MetaNetX MNXR143205.
- H2O + Three disacharide linked murein units (pentapeptide crosslinked tetrapeptide (A2pm->D-ala) tetrapeptide corsslinked tetrapeptide (A2pm->D-ala)) (middle of chain) -> D-Alanine + Three disacharide linked murein units (tetrapeptide crosslinked tetrapeptide (A2pm->D-ala) & tetrapeptide corsslinked tetrapeptide (A2pm->D-ala)) (middle of chain) in the periplasm. Murein D,D-carboxypeptidase (murein5px4px4p) (periplasm) (EC 3.4.16.4), encoded by WP_006115218.1 or WP_089178455.1 or WP_089179515.1. MetaNetX MNXR143207.

Genes: WP_089178351.1, WP_089179332.1, WP_006115218.1, WP_089178455.1, WP_089179515.1, WP_089178347.1, WP_089179059.1, WP_089179254.1, WP_006116661.1, WP_006117418.1